filtered-Reactions.tbl (DriesClose/Validation-PaRMMoSaHN): 9-cis, 11-trans-octadecadienoyl-CoA degradation (isomerase-dependent, yeast)
Organism: an organism or community that the file does not name
5 reactions and 1 gene.

reaction | equation | compartment | EC | gene rule | PMID
acyl-CoA oxidase (octadecanoyl-CoA), peroxisomal | H+ + O2 + strcoa -> H2O2 + (2E)-Octadecenoyl-CoA | cytosol | 1.3.3.6 | KMAKEL_15255 | -
acyl-CoA oxidase (hexadecanoyl-CoA), peroxisomal | O2 + Palmitoyl-CoA -> H2O2 + (2E)-Hexadecenoyl-CoA | cytosol | 1.3.3.6 | KMAKEL_15255 | -
acyl-CoA oxidase | O2 + Myristoyl-CoA -> H2O2 + (2E)-Tetradecenoyl-CoA | cytosol | 1.3.3.6 | KMAKEL_15255 | -
acyl-CoA oxidase (dodecanoyl-CoA), peroxisomal | O2 + Lauroyl-CoA -> H2O2 + (2E)-Dodecenoyl-CoA | cytosol | 1.3.3.6 | KMAKEL_15255 | -
acyl-CoA oxidase (decanoyl-CoA), peroxisomal | O2 + Decanoyl-CoA -> H2O2 + (2E)-Decenoyl-CoA | cytosol | 1.3.3.6 | KMAKEL_15255 | -